One subsystem of Path2Models BMID000000142427, a genome-scale metabolic model of Azotobacter vinelandii CA: 42 reactions and 17 genes.
The model assigns no subsystems; reactions are grouped by the KEGG pathway of their KEGG reaction, so a group may be only a fragment of its pathway. Arrows are two-way because the pipeline did not curate directions.

reaction | equation | compartment | EC | gene rule | PMID
R07765 | H(+) + NADH(2-) + (2E)-Octadecenoyl-[acp] <-> Octadecanoyl-[acyl-carrier protein] + NAD(+) | intracellular | 1.3.1.93 | AvCA_29690 or AvCA_44040 | -
Hexadecanoyl-[acyl-carrier protein]:malonyl-CoA C-acyltransferase(decarboxylating, oxoacyl- and enoyl-reducing) | H(+) + NADH(2-) + trans-Hexadec-2-enoyl-[acp] <-> NAD(+) + palmitoyl-[acyl-carrier protein] | intracellular | 1.3.1.9, 2.3.1.86 | AvCA_29690 or AvCA_44040 | -
R07762 | CO(2) + 3-Oxostearoyl-[acp] + holo-[acyl-carrier protein] <-> carboxyacetyl-[acyl-carrier protein] + palmitoyl-[acyl-carrier protein] | intracellular | 2.3.1.179, 2.3.1.199, 2.3.1.41 | AvCA_14940 or AvCA_29060 | -
Hexadecanoyl-[acyl-carrier protein:malonyl-CoA C-acyltransferase(decarboxylating, oxoacyl- and enoyl-reducing and thioester-hydrolysing) | H(+) + trans-Hexadec-2-enoyl-[acp] + NADPH <-> NADP(+) + palmitoyl-[acyl-carrier protein] | intracellular | 1.3.1.10, 2.3.1.85 | AvCA_29690 or AvCA_44040 | -
R07763 | H(+) + 3-Oxostearoyl-[acp] + NADPH <-> 3-Hydroxyoctadecanoyl-[acp] + NADP(+) | intracellular | 1.1.1.100 | AvCA_06560 or AvCA_13430 or AvCA_14920 or AvCA_16730 | -
R07764 | H2O + (2E)-Octadecenoyl-[acp] <-> 3-Hydroxyoctadecanoyl-[acp] | intracellular | 4.2.1.134 | AvCA_38880 | -
(3R)-3-Hydroxypalmitoyl-[acyl-carrier-protein]:NADP+ oxidoreductase | H(+) + 3-oxopalmitoyl-[acyl-carrier protein] + NADPH <-> (3R)-3-Hydroxypalmitoyl-[acyl-carrier protein] + NADP(+) | intracellular | 1.1.1.100, 2.3.1.85, 2.3.1.86 | AvCA_06560 or AvCA_13430 or AvCA_14920 or AvCA_16730 | -
(3R)-3-Hydroxypalmitoyl-[acyl-carrier-protein] hydro-lyase | H2O + trans-Hexadec-2-enoyl-[acp] <-> (3R)-3-Hydroxypalmitoyl-[acyl-carrier protein] | intracellular | 2.3.1.85, 2.3.1.86, 4.2.1.59, 4.2.1.61 | AvCA_29050 or AvCA_38880 | -
(3R)-3-Hydroxytetradecanoyl-[acyl-carrier-protein]:NADP+ oxidoreductase | H(+) + 3-Oxotetradecanoyl-[acp] + NADPH <-> (3R)-3-Hydroxytetradecanoyl-[acyl-carrier protein] + NADP(+) | intracellular | 1.1.1.100, 2.3.1.85, 2.3.1.86 | AvCA_06560 or AvCA_13430 or AvCA_14920 or AvCA_16730 | -
(3R)-3-Hydroxypalmitoyl-[acyl-carrier-protein] hydro-lyase | H2O + trans-Tetradec-2-enoyl-[acp] <-> (3R)-3-Hydroxytetradecanoyl-[acyl-carrier protein] | intracellular | 2.3.1.85, 2.3.1.86, 4.2.1.59, 4.2.1.61 | AvCA_29050 or AvCA_38880 | -
(3R)-3-Hydroxydodecanoyl-[acyl-carrier-protein]:NADP+ oxidoreductase | H(+) + 3-Oxododecanoyl-[acp] + NADPH <-> (R)-3-Hydroxydodecanoyl-[acp] + NADP(+) | intracellular | 1.1.1.100, 2.3.1.85, 2.3.1.86 | AvCA_06560 or AvCA_13430 or AvCA_14920 or AvCA_16730 | -
(3R)-3-Hydroxybutanoyl-[acyl-carrier-protein] hydro-lyase | H2O + trans-Dodec-2-enoyl-[acp] <-> (R)-3-Hydroxydodecanoyl-[acp] | intracellular | 2.3.1.85, 2.3.1.86, 4.2.1.58, 4.2.1.59, 4.2.1.60, 4.2.1.61 | AvCA_29050 or AvCA_38880 | -
(3R)-3-Hydroxydecanoyl-[acyl-carrier-protein]:NADP+ oxidoreductase | H(+) + 3-Oxodecanoyl-[acp] + NADPH <-> (3R)-3-Hydroxydecanoyl-[acyl-carrier protein] + NADP(+) | intracellular | 1.1.1.100, 2.3.1.85, 2.3.1.86 | AvCA_06560 or AvCA_13430 or AvCA_14920 or AvCA_16730 | -
(3R)-3-Hydroxybutanoyl-[acyl-carrier-protein] hydro-lyase | H2O + trans-Dec-2-enoyl-[acp] <-> (3R)-3-Hydroxydecanoyl-[acyl-carrier protein] | intracellular | 2.3.1.85, 2.3.1.86, 4.2.1.58, 4.2.1.59, 4.2.1.60, 4.2.1.61 | AvCA_29050 or AvCA_38880 | -
(3R)-3-Hydroxyoctanoyl-[acyl-carrier-protein]:NADP+ oxidoreductase | H(+) + 3-Oxooctanoyl-[acp] + NADPH <-> (3R)-3-Hydroxyoctanoyl-[acyl-carrier protein] + NADP(+) | intracellular | 1.1.1.100, 2.3.1.85, 2.3.1.86 | AvCA_06560 or AvCA_13430 or AvCA_14920 or AvCA_16730 | -
(3R)-3-Hydroxybutanoyl-[acyl-carrier-protein] hydro-lyase | H2O + trans-Oct-2-enoyl-[acp] <-> (3R)-3-Hydroxyoctanoyl-[acyl-carrier protein] | intracellular | 2.3.1.85, 2.3.1.86, 4.2.1.58, 4.2.1.59, 4.2.1.61 | AvCA_29050 or AvCA_38880 | -
(3R)-3-Hydroxyhexanoyl-[acyl-carrier-protein]:NADP+ oxidoreductase | H(+) + 3-Oxohexanoyl-[acp] + NADPH <-> (R)-3-Hydroxyhexanoyl-[acp] + NADP(+) | intracellular | 1.1.1.100, 2.3.1.85, 2.3.1.86 | AvCA_06560 or AvCA_13430 or AvCA_14920 or AvCA_16730 | -
(3R)-3-Hydroxybutanoyl-[acyl-carrier-protein] hydro-lyase | H2O + trans-Hex-2-enoyl-[acp] <-> (R)-3-Hydroxyhexanoyl-[acp] | intracellular | 2.3.1.85, 2.3.1.86, 4.2.1.58, 4.2.1.59 | AvCA_29050 or AvCA_38880 | -
(3R)-3-Hydroxybutanoyl-[acyl-carrier protein]:NADP+ oxidoreductase | H(+) + acetoacetyl-[acyl-carrier protein] + NADPH <-> NADP(+) + (3R)-3-Hydroxybutanoyl-[acyl-carrier protein] | intracellular | 1.1.1.100, 2.3.1.85, 2.3.1.86 | AvCA_06560 or AvCA_13430 or AvCA_14920 or AvCA_16730 | -
(3R)-3-Hydroxybutanoyl-[acyl-carrier-protein] hydro-lyase | H2O + But-2-enoyl-[acyl-carrier protein] <-> (3R)-3-Hydroxybutanoyl-[acyl-carrier protein] | intracellular | 4.2.1.58, 4.2.1.59 | AvCA_29050 or AvCA_38880 | -
Tetradecanoyl-[acyl-carrier protein]:malonyl-CoA C-acyltransferase(decarboxylating, oxoacyl- and enoyl-reducing and thioester-hydrolysing) | H(+) + trans-Tetradec-2-enoyl-[acp] + NADPH <-> NADP(+) + myristoyl-[acyl-carrier protein] | intracellular | 1.3.1.10, 2.3.1.85 | AvCA_29690 or AvCA_44040 | -
Tetradecanoyl-[acyl-carrier protein]:malonyl-[acyl-carrier-protein] C-acyltransferase (decarboxylating) | CO(2) + 3-oxopalmitoyl-[acyl-carrier protein] + holo-[acyl-carrier protein] <-> carboxyacetyl-[acyl-carrier protein] + myristoyl-[acyl-carrier protein] | intracellular | 2.3.1.179, 2.3.1.180, 2.3.1.41, 2.3.1.85, 2.3.1.86 | AvCA_14940 or AvCA_29060 | -
dodecanoyl-[acyl-carrier-protein]:malonyl-[acyl-carrier-protein] C-acyltransferase (decarboxylating) | CO(2) + 3-Oxotetradecanoyl-[acp] + holo-[acyl-carrier protein] <-> carboxyacetyl-[acyl-carrier protein] + a dodecanoyl-[acp] | intracellular | 2.3.1.179, 2.3.1.180, 2.3.1.41, 2.3.1.85, 2.3.1.86 | AvCA_14940 or AvCA_29060 | -
Dodecanoyl-[acyl-carrier protein]:malonyl-CoA C-acyltransferase(decarboxylating, oxoacyl- and enoyl-reducing) | H(+) + NADH(2-) + trans-Dodec-2-enoyl-[acp] <-> a dodecanoyl-[acp] + NAD(+) | intracellular | 1.3.1.9, 2.3.1.86 | AvCA_29690 or AvCA_44040 | -
Dodecanoyl-[acyl-carrier protein]: malonyl-CoA C-acyltransferase(decarboxylating, oxoacyl- and enoyl-reducing and thioester-hydrolysing) | H(+) + trans-Dodec-2-enoyl-[acp] + NADPH <-> NADP(+) + a dodecanoyl-[acp] | intracellular | 1.3.1.10, 2.3.1.85 | AvCA_29690 or AvCA_44040 | -
Decanoyl-[acyl-carrier protein]:malonyl-CoA C-acyltransferase(decarboxylating, oxoacyl- and enoyl-reducing and thioester-hydrolysing) | H(+) + trans-Dec-2-enoyl-[acp] + NADPH <-> decanoyl-[acyl-carrier protein] + NADP(+) | intracellular | 1.3.1.10, 2.3.1.85 | AvCA_29690 or AvCA_44040 | -
Decanoyl-[acyl-carrier protein]:malonyl-[acyl-carrier-protein] C-acyltransferase (decarboxylating) | CO(2) + 3-Oxododecanoyl-[acp] + holo-[acyl-carrier protein] <-> decanoyl-[acyl-carrier protein] + carboxyacetyl-[acyl-carrier protein] | intracellular | 2.3.1.179, 2.3.1.180, 2.3.1.41, 2.3.1.85, 2.3.1.86 | AvCA_14940 or AvCA_29060 | -
Decanoyl-[acyl-carrier protein]:malonyl-CoA C-acyltransferase(decarboxylating, oxoacyl- and enoyl-reducing) | H(+) + NADH(2-) + trans-Dec-2-enoyl-[acp] <-> decanoyl-[acyl-carrier protein] + NAD(+) | intracellular | 1.3.1.9, 2.3.1.86 | AvCA_29690 or AvCA_44040 | -
Tetradecanoyl-[acyl-carrier protein]:malonyl-CoA C-acyltransferase(decarboxylating, oxoacyl- and enoyl-reducing) | H(+) + NADH(2-) + trans-Tetradec-2-enoyl-[acp] <-> myristoyl-[acyl-carrier protein] + NAD(+) | intracellular | 1.3.1.9, 2.3.1.86 | AvCA_29690 or AvCA_44040 | -
Octanoyl-[acyl-carrier protein]:malonyl-CoA C-acyltransferase(decarboxylating, oxoacyl- and enoyl-reducing) | H(+) + NADH(2-) + trans-Oct-2-enoyl-[acp] <-> NAD(+) + octanoyl-[acyl-carrier protein] | intracellular | 1.3.1.9, 2.3.1.86 | AvCA_29690 or AvCA_44040 | -
Hexanoyl-[acyl-carrier protein]:malonyl-CoA C-acyltransferase(decarboxylating, oxoacyl- and enoyl-reducing) | H(+) + NADH(2-) + trans-Hex-2-enoyl-[acp] <-> Hexanoyl-[acp] + NAD(+) | intracellular | 1.3.1.9, 2.3.1.86 | AvCA_29690 or AvCA_44040 | -
hexanoyl-[acyl-carrier protein]:malonyl-[acyl-carrier-protein] C-acyltransferase (decarboxylating) | CO(2) + 3-Oxooctanoyl-[acp] + holo-[acyl-carrier protein] <-> carboxyacetyl-[acyl-carrier protein] + Hexanoyl-[acp] | intracellular | 2.3.1.179, 2.3.1.180, 2.3.1.41, 2.3.1.85, 2.3.1.86 | AvCA_14940 or AvCA_29060 | -
Hexanoyl-[acyl-carrier protein]:oxoacyl- and enoyl-reducing and thioester-hydrolysing) | H(+) + trans-Hex-2-enoyl-[acp] + NADPH <-> Hexanoyl-[acp] + NADP(+) | intracellular | 1.3.1.10, 2.3.1.85 | AvCA_29690 or AvCA_44040 | -
Octanoyl-[acyl-carrier protein]:malonyl-CoA C-acyltransferase(decarboxylating, oxoacyl- and enoyl-reducing and thioester-hydrolysing) | H(+) + trans-Oct-2-enoyl-[acp] + NADPH <-> NADP(+) + octanoyl-[acyl-carrier protein] | intracellular | 1.3.1.10, 2.3.1.85 | AvCA_29690 or AvCA_44040 | -
Butyryl-[acyl-carrier protein]:malonyl-CoA C-acyltransferase(decarboxylating, oxoacyl- and enoyl-reducing and thioester-hydrolysing) | H(+) + But-2-enoyl-[acyl-carrier protein] + NADPH <-> Butyryl-[acp] + NADP(+) | intracellular | 1.3.1.10 | AvCA_29690 or AvCA_44040 | -
butyryl-[acyl-carrier protein]:malonyl-[acyl-carrier-protein] C-acyltransferase (decarboxylating) | CO(2) + 3-Oxohexanoyl-[acp] + holo-[acyl-carrier protein] <-> carboxyacetyl-[acyl-carrier protein] + Butyryl-[acp] | intracellular | 2.3.1.179, 2.3.1.180, 2.3.1.41, 2.3.1.85, 2.3.1.86 | AvCA_14940 or AvCA_29060 | -
Butyryl-[acyl-carrier protein]:malonyl-CoA C-acyltransferase(decarboxylating, oxoacyl- and enoyl-reducing) | H(+) + NADH(2-) + But-2-enoyl-[acyl-carrier protein] <-> Butyryl-[acp] + NAD(+) | intracellular | 1.3.1.9, 2.3.1.86 | AvCA_29690 or AvCA_44040 | -
Octanoyl-[acyl-carrier protein]:malonyl-[acyl-carrier-protein] C-acyltransferase (decarboxylating) | CO(2) + 3-Oxodecanoyl-[acp] + holo-[acyl-carrier protein] <-> carboxyacetyl-[acyl-carrier protein] + octanoyl-[acyl-carrier protein] | intracellular | 2.3.1.179, 2.3.1.180, 2.3.1.41, 2.3.1.85, 2.3.1.86 | AvCA_14940 or AvCA_29060 | -
Malonyl-CoA:[acyl-carrier-protein] S-malonyltransferase | CoA + carboxyacetyl-[acyl-carrier protein] <-> malonyl-CoA(5-) + holo-[acyl-carrier protein] | intracellular | 2.3.1.0, 2.3.1.39, 2.3.1.85, 2.3.1.86 | AvCA_14910 or AvCA_10340 | -
Acyl-[acyl-carrier-protein]:malonyl-[acyl-carrier-protein] C-acyltransferase (decarboxylating) | acetyl-[acyl-carrier protein] + carboxyacetyl-[acyl-carrier protein] <-> acetoacetyl-[acyl-carrier protein] + CO(2) + holo-[acyl-carrier protein] | intracellular | 2.3.1.179, 2.3.1.180, 2.3.1.41, 2.3.1.85, 2.3.1.86 | AvCA_29060 or AvCA_14940 | -
Acetyl-CoA:carbon-dioxide ligase (ADP-forming) | H(+) + malonyl-CoA(5-) + ADP + phosphate <-> acetyl-CoA(4-) + ATP + bicarbonate | intracellular | 6.4.1.2 | AvCA_06950 or AvCA_06960 or AvCA_34190 or AvCA_38830 | -
Palmitate:CoA ligase (AMP-forming) | diphosphate(3-) + AMP + palmitoyl-CoA <-> palmitate + CoA + ATP | intracellular | 6.2.1.12, 6.2.1.3 | AvCA_30140 | -

Genes: AvCA_29690, AvCA_44040, AvCA_38880, AvCA_14940, AvCA_29060, AvCA_06560, AvCA_13430, AvCA_14920, AvCA_16730, AvCA_29050, AvCA_14910, AvCA_10340, AvCA_30140, AvCA_06950, AvCA_06960, AvCA_34190, AvCA_38830

Subsystem: Fatty acid biosynthesis